TRPSYN-PWY2 in an organism or community that the file does not name
Subsystem of akk_GCF_000020225.1 (Zhangjyfree/fast-mic-manuscript), a genome-scale metabolic model of an organism or community that the file does not name. It holds 8 reactions and 6 genes.

reaction | equation | compartment | EC | gene rule | PMID
rxn00726_c0: chorismate pyruvate-lyase (amino-accepting; anthranilate-forming) | NH3 + Chorismate -> H2O + H+ + Pyruvate + Anthranilate | cytosol | 4.1.3.27 | NC_010655_1_1534 | -
rxn00791_c0: N-(5-Phospho-D-ribosyl)anthranilate:pyrophosphate phosphoribosyl-transferase | PRPP + Anthranilate -> PPi + H+ + N-5-phosphoribosyl-anthranilate | cytosol | 2.4.2.18 | NC_010655_1_1535 | -
rxn02508_c0: N-(5-Phospho-beta-D-ribosyl)anthranilate ketol-isomerase | N-5-phosphoribosyl-anthranilate <-> 1-(2-carboxyphenylamino)-1-deoxyribulose 5-phosphate | cytosol | 5.3.1.24 | NC_010655_1_1537 | -
rxn02507_c0: 1-(2-Carboxyphenylamino)-1-deoxy-D-ribulose-5-phosphate carboxy-lyase(cyclizing) | H+ + 1-(2-carboxyphenylamino)-1-deoxyribulose 5-phosphate -> H2O + CO2 + Indoleglycerol phosphate | cytosol | 4.1.1.48 | - | -
rxn01682_c0: (1S,2R)-1-C-(indol-3-yl)glycerol 3-phosphate D-glyceraldehyde-3-phosphate-lyase | Indoleglycerol phosphate <-> indol + Glyceraldehyde3-phosphate | cytosol | 4.2.1.20 | (NC_010655_1_1538 or NC_010655_1_1707) and NC_010655_1_1539 | -
rxn00474_c0: L-serine hydro-lyase (adding indole; L-tryptophan-forming) | L-Serine + indol -> H2O + L-Tryptophan | cytosol | 4.2.1.20 | (NC_010655_1_1538 or NC_010655_1_1707) and NC_010655_1_1539 | -
rxn01964_c0: L-serine hydro-lyase [adding 1-C-(indol-3-yl)glycerol 3-phosphate; L-tryptophan and glyceraldehyde-3-phosphate-forming] | L-Serine + Indoleglycerol phosphate -> H2O + L-Tryptophan + Glyceraldehyde3-phosphate | cytosol | 4.2.1.20 | (NC_010655_1_1538 or NC_010655_1_1707) and NC_010655_1_1539 | -
rxn00727_c0: Chorismate pyruvate-lyase (amino-accepting) | L-Glutamine + Chorismate -> H+ + Pyruvate + L-Glutamate + Anthranilate | cytosol | 4.1.3.27 | NC_010655_1_1534 | -